Automatically generated from KEGG database (sysbiomics/Limosilactobacillus_reuteri_KUB_AC5-GSMM): Purine metabolism
Organism: an organism or community that the file does not name
70 reactions and 47 genes.

1. ATP:AMP phosphotransferase, EC 2.7.4.3
   ATP + AMP <-> 2 ADP  (system)
   Genes: LAR_1373
   Note: Included by getKEGGModelForOrganism (without HMMs)

2. ATP:carbamate phosphotransferase, EC 2.7.2.2
   ATP + Ammonia + HCO3- <-> H2O + ADP + Carbamoyl phosphate  (system)
   Genes: LAR_0420
   Note: Included by getKEGGModelForOrganism (without HMMs)

3. adenosine 5'-monophosphate phosphohydrolase, EC 3.1.3.5
   H2O + AMP <-> Orthophosphate + Adenosine  (system)
   Genes: LAR_0983
   Note: Included by getKEGGModelForOrganism (without HMMs)

4. Adenosine ribohydrolase, EC 3.2.2.1, 3.2.2.7, 3.2.2.8
   H2O + Adenosine <-> D-Ribose + Adenine  (system)
   Genes: LAR_1547
   Note: Included by getKEGGModelForOrganism (without HMMs)

5. Guanosine ribohydrolase, EC 3.2.2.1, 3.2.2.8
   H2O + Guanosine <-> D-Ribose + Guanine  (system)
   Genes: LAR_1547
   Note: Included by getKEGGModelForOrganism (without HMMs)

6. Inosine ribohydrolase, EC 3.2.2.1, 3.2.2.2, 3.2.2.8
   H2O + Inosine <-> D-Ribose + Hypoxanthine  (system)
   Genes: LAR_1547
   Note: Included by getKEGGModelForOrganism (without HMMs)

7. Xanthosine ribohydrolase, EC 3.2.2.1
   H2O + Xanthosine <-> D-Ribose + Xanthine  (system)
   Genes: LAR_1547
   Note: Included by getKEGGModelForOrganism (without HMMs)

8. XMP:pyrophosphate phosphoribosyltransferase, EC 2.4.2.8, 2.4.2.22
   Diphosphate + Xanthosine 5'-phosphate <-> 5-Phospho-alpha-D-ribose 1-diphosphate + Xanthine  (system)
   Genes: LAR_0256 or LAR_1802 or LAR_1358
   Note: Included by getKEGGModelForOrganism (without HMMs)

9. AMP:diphosphate phospho-D-ribosyltransferase, EC 2.4.2.7, 2.4.2.8
   Diphosphate + AMP <-> 5-Phospho-alpha-D-ribose 1-diphosphate + Adenine  (system)
   Genes: LAR_0256 or LAR_1802
   Note: Included by getKEGGModelForOrganism (without HMMs)

10. ATP:D-ribose-5-phosphate diphosphotransferase, EC 2.7.6.1
   ATP + D-Ribose 5-phosphate <-> AMP + 5-Phospho-alpha-D-ribose 1-diphosphate  (system)
   Genes: LAR_0212 or LAR_0589
   Note: Included by getKEGGModelForOrganism (without HMMs)

11. 5-phosphoribosylamine:diphosphate phospho-alpha-D-ribosyltransferase (glutamate-amidating), EC 2.4.2.14
   Diphosphate + L-Glutamate + 5-Phosphoribosylamine <-> H2O + L-Glutamine + 5-Phospho-alpha-D-ribose 1-diphosphate  (system)
   Genes: LAR_0135
   Note: Included by getKEGGModelForOrganism (without HMMs)

12. Xanthosine-5'-phosphate:L-glutamine amido-ligase (AMP-forming), EC 6.3.5.2
   H2O + ATP + L-Glutamine + Xanthosine 5'-phosphate <-> Diphosphate + AMP + L-Glutamate + GMP  (system)
   Genes: LAR_1510
   Note: Included by getKEGGModelForOrganism (without HMMs)

13. 5'-Phosphoribosylformylglycinamide:L-glutamine amido-ligase (ADP-forming), EC 6.3.5.3
   H2O + ATP + L-Glutamine + 5'-Phosphoribosyl-N-formylglycinamide <-> ADP + Orthophosphate + L-Glutamate + 2-(Formamido)-N1-(5'-phosphoribosyl)acetamidine  (system)
   Genes: LAR_0132 or LAR_0133 or LAR_0134
   Note: Included by getKEGGModelForOrganism (without HMMs)

14. 2-(Formamido)-N1-(5-phosphoribosyl)acetamidine cyclo-ligase (ADP-forming), EC 6.3.3.1
   ATP + 2-(Formamido)-N1-(5'-phosphoribosyl)acetamidine <-> ADP + Orthophosphate + Aminoimidazole ribotide  (system)
   Genes: LAR_0136
   Note: Included by getKEGGModelForOrganism (without HMMs)

15. 5-amino-1-(5-phospho-D-ribosyl)imidazole:carbon-dioxide ligase (ADP-forming), EC 6.3.4.18
   ATP + HCO3- + Aminoimidazole ribotide <-> ADP + Orthophosphate + 5-Carboxyamino-1-(5-phospho-D-ribosyl)imidazole  (system)
   Genes: LAR_0129 or LAR_1357
   Note: Included by getKEGGModelForOrganism (without HMMs)

16. 5-carboxyamino-1-(5-phospho-D-ribosyl)imidazole carboxymutase, EC 5.4.99.18
   5-Carboxyamino-1-(5-phospho-D-ribosyl)imidazole <-> 1-(5-Phospho-D-ribosyl)-5-amino-4-imidazolecarboxylate  (system)
   Genes: LAR_0128
   Note: Included by getKEGGModelForOrganism (without HMMs)

17. 1-(5-Phosphoribosyl)-5-amino-4-carboxyimidazole:L-aspartate ligase (ADP-forming), EC 6.3.2.6
   ATP + L-Aspartate + 1-(5-Phospho-D-ribosyl)-5-amino-4-imidazolecarboxylate <-> ADP + Orthophosphate + 1-(5'-Phosphoribosyl)-5-amino-4-(N-succinocarboxamide)-imidazole  (system)
   Genes: LAR_0131
   Note: Included by getKEGGModelForOrganism (without HMMs)

18. 1-(5'-Phosphoribosyl)-5-amino-4-(N-succinocarboxamide)-imidazole AMP-lyase, EC 4.3.2.2
   1-(5'-Phosphoribosyl)-5-amino-4-(N-succinocarboxamide)-imidazole <-> Fumarate + 1-(5'-Phosphoribosyl)-5-amino-4-imidazolecarboxamide  (system)
   Genes: LAR_0130
   Note: Included by getKEGGModelForOrganism (without HMMs)

19. N6-(1,2-dicarboxyethyl)AMP AMP-lyase (fumarate-forming), EC 4.3.2.2
   N6-(1,2-Dicarboxyethyl)-AMP <-> AMP + Fumarate  (system)
   Genes: LAR_0130
   Note: Included by getKEGGModelForOrganism (without HMMs)

20. 10-Formyltetrahydrofolate:5'-phosphoribosyl-5-amino-4-imidazolecarboxamide formyltransferase, EC 2.1.2.3
   10-Formyltetrahydrofolate + 1-(5'-Phosphoribosyl)-5-amino-4-imidazolecarboxamide <-> Tetrahydrofolate + 1-(5'-Phosphoribosyl)-5-formamido-4-imidazolecarboxamide  (system)
   Genes: LAR_0138
   Note: Included by getKEGGModelForOrganism (without HMMs)

21. 10-formyltetrahydrofolate:5'-phosphoribosylglycinamide formyltransferase, EC 2.1.2.2
   10-Formyltetrahydrofolate + 5'-Phosphoribosylglycinamide <-> Tetrahydrofolate + 5'-Phosphoribosyl-N-formylglycinamide  (system)
   Genes: LAR_0137
   Note: Included by getKEGGModelForOrganism (without HMMs)

22. IMP 1,2-hydrolase (decyclizing), EC 3.5.4.10
   H2O + IMP <-> 1-(5'-Phosphoribosyl)-5-formamido-4-imidazolecarboxamide  (system)
   Genes: LAR_0138
   Note: Included by getKEGGModelForOrganism (without HMMs)

23. ATP:GMP phosphotransferase, EC 2.7.4.8
   ATP + GMP <-> ADP + GDP  (system)
   Genes: LAR_1109 or LAR_1529
   Note: Included by getKEGGModelForOrganism (without HMMs)

24. GTP diphosphohydrolase (diphosphate-forming);, EC 3.6.1.8, 3.6.1.-
   H2O + GTP <-> Diphosphate + GMP  (system)
   Genes: LAR_0528 or LAR_1209
   Note: Included by getKEGGModelForOrganism (without HMMs)

25. inosine-5'-phosphate:NADP+ oxidoreductase (aminating);, EC 1.7.1.7
   NADP+ + Ammonia + IMP <-> NADPH + H+ + GMP  (system)
   Genes: LAR_0065
   Note: Included by getKEGGModelForOrganism (without HMMs)

26. guanosine 5'-monophosphate phosphohydrolase, EC 3.1.3.5
   H2O + GMP <-> Orthophosphate + Guanosine  (system)
   Genes: LAR_0983
   Note: Included by getKEGGModelForOrganism (without HMMs)

27. guanosine:phosphate alpha-D-ribosyltransferase, EC 2.4.2.1, 2.4.2.15
   Orthophosphate + Guanosine <-> Guanine + alpha-D-Ribose 1-phosphate  (system)
   Genes: LAR_0108
   Note: Included by getKEGGModelForOrganism (without HMMs)

28. GMP:diphosphate 5-phospho-alpha-D-ribosyltransferase, EC 2.4.2.7, 2.4.2.8, 2.4.2.22
   Diphosphate + GMP <-> 5-Phospho-alpha-D-ribose 1-diphosphate + Guanine  (system)
   Genes: LAR_0256 or LAR_1802 or LAR_1358
   Note: Included by getKEGGModelForOrganism (without HMMs)

29. IMP:diphosphate phospho-D-ribosyltransferase, EC 2.4.2.8
   Diphosphate + IMP <-> 5-Phospho-alpha-D-ribose 1-diphosphate + Hypoxanthine  (system)
   Genes: LAR_0256 or LAR_1802
   Note: Included by getKEGGModelForOrganism (without HMMs)

30. inosine:phosphate alpha-D-ribosyltransferase, EC 2.4.2.1, 2.4.2.15
   Orthophosphate + Inosine <-> Hypoxanthine + alpha-D-Ribose 1-phosphate  (system)
   Genes: LAR_0108
   Note: Included by getKEGGModelForOrganism (without HMMs)

31. Deoxyinosine:orthophosphate ribosyltransferase, EC 2.4.2.1, 2.4.2.4
   Orthophosphate + Deoxyinosine <-> Hypoxanthine + 2-Deoxy-D-ribose 1-phosphate  (system)
   Genes: LAR_0108
   Note: Included by getKEGGModelForOrganism (without HMMs)

32. Deoxyguanosine:orthophosphate ribosyltransferase, EC 2.4.2.1, 2.4.2.4
   Orthophosphate + Deoxyguanosine <-> Guanine + 2-Deoxy-D-ribose 1-phosphate  (system)
   Genes: LAR_0108
   Note: Included by getKEGGModelForOrganism (without HMMs)

33. Deoxyadenosine:orthophosphate ribosyltransferase, EC 2.4.2.1
   Orthophosphate + Deoxyadenosine <-> Adenine + 2-Deoxy-D-ribose 1-phosphate  (system)
   Genes: LAR_0108
   Note: Included by getKEGGModelForOrganism (without HMMs)

34. adenosine:phosphate alpha-D-ribosyltransferase, EC 2.4.2.1
   Orthophosphate + Adenosine <-> Adenine + alpha-D-Ribose 1-phosphate  (system)
   Genes: LAR_0108
   Note: Included by getKEGGModelForOrganism (without HMMs)

35. D-Ribose 1,5-phosphomutase, EC 5.4.2.2, 5.4.2.7
   alpha-D-Ribose 1-phosphate <-> D-Ribose 5-phosphate  (system)
   Genes: LAR_0369 or LAR_0106 or LAR_0172
   Note: Included by getKEGGModelForOrganism (without HMMs)

36. ADP-ribose ribophosphohydrolase, EC 3.6.1.13, 3.6.1.21, 3.6.1.53, 3.6.1.-
   H2O + ADP-ribose <-> AMP + D-Ribose 5-phosphate  (system)
   Genes: LAR_0580
   Note: Included by getKEGGModelForOrganism (without HMMs)

37. Xanthosine:orthophosphate ribosyltransferase, EC 2.4.2.1, 2.4.2.-
   Orthophosphate + Xanthosine <-> Xanthine + alpha-D-Ribose 1-phosphate  (system)
   Genes: LAR_0108
   Note: Included by getKEGGModelForOrganism (without HMMs)

38. Xanthosine-5'-phosphate:ammonia ligase (AMP-forming), EC 6.3.5.2
   ATP + Ammonia + Xanthosine 5'-phosphate <-> Diphosphate + AMP + GMP  (system)
   Genes: LAR_1510
   Note: Included by getKEGGModelForOrganism (without HMMs)

39. P1,P4-bis(5'-guanosyl)-tetraphosphate guanylylhydrolase, EC 3.6.1.17
   H2O + P1,P4-Bis(5'-guanosyl) tetraphosphate <-> GTP + GMP  (system)
   Genes: LAR_1530
   Note: Included by getKEGGModelForOrganism (without HMMs)

40. P1,P4-bis(5'-adenosyl)-tetraphosphate adenylohydrolase, EC 3.6.1.17, 3.6.1.61
   H2O + P1,P4-Bis(5'-adenosyl)tetraphosphate <-> ATP + AMP  (system)
   Genes: LAR_1530
   Note: Included by getKEGGModelForOrganism (without HMMs)

41. ATP:pyruvate 2-O-phosphotransferase, EC 2.7.1.40
   ATP + Pyruvate <-> ADP + Phosphoenolpyruvate  (system)
   Genes: LAR_0722
   Note: Included by getKEGGModelForOrganism (without HMMs)

42. GTP:pyruvate 2-O-phosphotransferase, EC 2.7.1.40
   Pyruvate + GTP <-> GDP + Phosphoenolpyruvate  (system)
   Genes: LAR_0722
   Note: Included by getKEGGModelForOrganism (without HMMs)

43. dATP:pyruvate 2-O-phosphotransferase, EC 2.7.1.40
   Pyruvate + dATP <-> Phosphoenolpyruvate + dADP  (system)
   Genes: LAR_0722
   Note: Included by getKEGGModelForOrganism (without HMMs)

44. dGTP:pyruvate 2-O-phosphotransferase, EC 2.7.1.40
   Pyruvate + dGTP <-> Phosphoenolpyruvate + dGDP  (system)
   Genes: LAR_0722
   Note: Included by getKEGGModelForOrganism (without HMMs)

45. ATP:dGDP phosphotransferase, EC 2.7.4.6
   ATP + dGDP <-> ADP + dGTP  (system)
   Genes: LAR_0192
   Note: Included by getKEGGModelForOrganism (without HMMs)

46. 2'-Deoxyguanosine 5'-triphosphate diphosphohydrolase, EC 3.6.1.-
   H2O + dGTP <-> Diphosphate + dGMP  (system)
   Genes: LAR_0528 or LAR_1209
   Note: Included by getKEGGModelForOrganism (without HMMs)

47. 2'-deoxyguanosine 5'-monophosphate phosphohydrolase, EC 3.1.3.5, 3.1.3.89
   H2O + dGMP <-> Orthophosphate + Deoxyguanosine  (system)
   Genes: LAR_0983
   Note: Included by getKEGGModelForOrganism (without HMMs)

48. ATP:dGMP phosphotransferase, EC 2.7.4.8, 2.7.4.12
   ATP + dGMP <-> ADP + dGDP  (system)
   Genes: LAR_1109 or LAR_1529
   Note: Included by getKEGGModelForOrganism (without HMMs)

49. 2'-Deoxyguanosine 5'-diphosphate:oxidized-thioredoxin 2'-oxidoreductase, EC 1.17.4.1
   H2O + Thioredoxin disulfide + dGDP <-> GDP + Thioredoxin  (system)
   Genes: LAR_0312 or LAR_0311
   Note: Included by getKEGGModelForOrganism (without HMMs)

50. 2'-Deoxyadenosine 5'-diphosphate:oxidized-thioredoxin 2'-oxidoreductase, EC 1.17.4.1
   H2O + dADP + Thioredoxin disulfide <-> ADP + Thioredoxin  (system)
   Genes: LAR_0312 or LAR_0311
   Note: Included by getKEGGModelForOrganism (without HMMs)

51. GTP:formate 2'-oxidoreductase, EC 1.1.98.6
   GTP + Formate <-> H2O + CO2 + dGTP  (system)
   Genes: LAR_1249
   Note: Included by getKEGGModelForOrganism (without HMMs)

52. ATP:dADP phosphotransferase, EC 2.7.4.6
   ATP + dADP <-> ADP + dATP  (system)
   Genes: LAR_0192
   Note: Included by getKEGGModelForOrganism (without HMMs)

53. ATP:formate 2'-oxidoreductase, EC 1.1.98.6
   ATP + Formate <-> H2O + CO2 + dATP  (system)
   Genes: LAR_1249
   Note: Included by getKEGGModelForOrganism (without HMMs)

54. ATP:dAMP phosphotransferase, EC 2.7.4.3, 2.7.4.11
   ATP + dAMP <-> ADP + dADP  (system)
   Genes: LAR_1373
   Note: Included by getKEGGModelForOrganism (without HMMs)

55. ATP:GDP phosphotransferase, EC 2.7.4.6
   ATP + GDP <-> ADP + GTP  (system)
   Genes: LAR_0192
   Note: Included by getKEGGModelForOrganism (without HMMs)

56. ATP:GTP 3'-diphosphotransferase, EC 2.7.6.5
   ATP + GTP <-> AMP + Guanosine 3'-diphosphate 5'-triphosphate  (system)
   Genes: LAR_0692 or LAR_0054 or LAR_0556
   Note: Included by getKEGGModelForOrganism (without HMMs)

57. guanosine 3'-diphosphate 5'-triphosphate 5'-phosphohydrolase, EC 3.6.1.11, 3.6.1.40
   H2O + Guanosine 3'-diphosphate 5'-triphosphate <-> Orthophosphate + Guanosine 3',5'-bis(diphosphate)  (system)
   Genes: LAR_0195 or LAR_0325 or LAR_0327
   Note: Included by getKEGGModelForOrganism (without HMMs)

58. guanosine-3',5'-bis(diphosphate) 3'-diphosphohydrolase, EC 3.1.7.2
   H2O + Guanosine 3',5'-bis(diphosphate) <-> Diphosphate + GDP  (system)
   Genes: LAR_0692
   Note: Included by getKEGGModelForOrganism (without HMMs)

59. ATP:IDP phosphotransferase, EC 2.7.4.6
   ATP + IDP <-> ADP + ITP  (system)
   Genes: LAR_0192
   Note: Included by getKEGGModelForOrganism (without HMMs)

60. Inosine 5'-triphosphate pyrophosphohydrolase, EC 3.6.1.8, 3.6.1.66, 3.6.1.-
   H2O + ITP <-> Diphosphate + IMP  (system)
   Genes: LAR_0528 or LAR_1209
   Note: Included by getKEGGModelForOrganism (without HMMs)

61. inosine 5'-monophosphate phosphohydrolase, EC 3.1.3.5, 3.1.3.99
   H2O + IMP <-> Orthophosphate + Inosine  (system)
   Genes: LAR_0983
   Note: Included by getKEGGModelForOrganism (without HMMs)

62. IMP:NAD+ oxidoreductase, EC 1.1.1.205
   H2O + NAD+ + IMP <-> NADH + H+ + Xanthosine 5'-phosphate  (system)
   Genes: LAR_0110
   Note: Included by getKEGGModelForOrganism (without HMMs)

63. xanthosine 5'-phosphate phosphohydrolase, EC 3.1.3.5
   H2O + Xanthosine 5'-phosphate <-> Orthophosphate + Xanthosine  (system)
   Genes: LAR_0983
   Note: Included by getKEGGModelForOrganism (without HMMs)

64. XTP pyrophosphohydrolase;, EC 3.6.1.66, 3.6.1.-
   H2O + XTP <-> Diphosphate + Xanthosine 5'-phosphate  (system)
   Genes: LAR_0528 or LAR_1209
   Note: Included by getKEGGModelForOrganism (without HMMs)

65. P1,P4-Bis(5'-nucleosyl)-tetraphosphate nucleotidohydrolase, EC 3.6.1.17
   H2O + P1,P4-Bis(5'-xanthosyl) tetraphosphate <-> Xanthosine 5'-phosphate + XTP  (system)
   Genes: LAR_1530
   Note: Included by getKEGGModelForOrganism (without HMMs)

66. IMP:L-aspartate ligase (GDP-forming), EC 6.3.4.4
   GTP + L-Aspartate + IMP <-> Orthophosphate + GDP + N6-(1,2-Dicarboxyethyl)-AMP  (system)
   Genes: LAR_0066
   Note: Included by getKEGGModelForOrganism (without HMMs)

67. 2'-deoxyadenosine 5'-monophosphate phosphohydrolase, EC 3.1.3.5, 3.1.3.89
   H2O + dAMP <-> Orthophosphate + Deoxyadenosine  (system)
   Genes: LAR_0983
   Note: Included by getKEGGModelForOrganism (without HMMs)

68. ATP:dIDP phosphotransferase, EC 2.7.4.6
   ATP + dIDP <-> ADP + dITP  (system)
   Genes: LAR_0192
   Note: Included by getKEGGModelForOrganism (without HMMs)

69. 2'-Deoxyinosine-5'-triphosphate pyrophosphohydrolase;, EC 3.6.1.66, 3.6.1.-
   H2O + dITP -> Diphosphate + 2'-Deoxyinosine 5'-phosphate  (system)
   Genes: LAR_0528 or LAR_1209
   Note: Included by getKEGGModelForOrganism (without HMMs)

70. 5-Phospho-D-ribosylamine:glycine ligase (ADP-forming), EC 6.3.4.13
   ATP + Glycine + 5-Phosphoribosylamine <-> ADP + Orthophosphate + 5'-Phosphoribosylglycinamide  (system)
   Genes: LAR_0139
   Note: Included by getKEGGModelForOrganism (without HMMs)